bin9.mdl (vicru93/Community-scale-metabolic-modelling-in-AD): genome-scale metabolic model of an organism or community that the file does not name
File bin9.mdl.xml in the GitHub repository vicru93/Community-scale-metabolic-modelling-in-AD.

The model has 930 reactions, 917 metabolites and 833 genes. Metabolites by compartment: cytosol 815, extracellular space 102.
The model file names no subsystems; reactions are grouped by the subsystem or pathway that their identifiers have in BiGG, VMH, KEGG or MetaCyc, so a group may be only a fragment of its pathway.

Subsystems (reactions, genes):
- Exchange and demand reactions: 104, 0
- Reactions with no subsystem: 101, 221
- Glycerophospholipid metabolism: 83, 16
- Transport: 65, 83
- Pyrimidine metabolism: 62, 55
- Purine metabolism: 51, 58
- Fatty acid biosynthesis: 21, 6
- Glycolysis / Gluconeogenesis: 20, 42
- Transport, Inner Membrane: 17, 45
- Galactose metabolism: 16, 22
- Glycine, serine and threonine metabolism: 16, 27
- Porphyrin and chlorophyll metabolism: 16, 4
- Valine, leucine and isoleucine degradation: 15, 10
- Histidine metabolism: 15, 9
- Arginine and proline metabolism: 14, 16
- Starch and sucrose metabolism: 12, 23
- Lipopolysaccharide biosynthesis: 12, 3
- Folate biosynthesis: 10, 12
- Cysteine and methionine metabolism: 10, 25
- Alternate Carbon Metabolism: 10, 19
- Ubiquinone and other terpenoid-quinone biosynthesis: 10, 4
- Nicotinate and nicotinamide metabolism: 9, 13
- Alanine, aspartate and glutamate metabolism: 9, 11
- Pentose phosphate pathway: 9, 16
- Amino sugar and nucleotide sugar metabolism: 9, 15
- Peptidoglycan biosynthesis: 8, 10
- One carbon pool by folate: 8, 8
- Terpenoid backbone biosynthesis: 8, 10
- Methane metabolism: 7, 14
- Pantothenate and CoA biosynthesis: 7, 10
- Lysine biosynthesis: 7, 7
- Streptomycin biosynthesis: 6, 16
- Glyoxylate and dicarboxylate metabolism: 6, 6
- Fatty acid elongation: 6, 3
- Inorganic Ion Transport and Metabolism: 6, 15
- Pyruvate metabolism: 6, 8
- Cofactor and Prosthetic Group Biosynthesis: 6, 2
- Transport, extracellular: 6, 7
- Propanoate metabolism: 5, 12
- Fructose and mannose metabolism: 4, 8
- Pentose and glucuronate interconversions: 4, 7
- superpathway of chorismate metabolism: 4, 1
- Lysine degradation: 4, 8
- Cell Envelope Biosynthesis: 3, 2
- Carbon fixation in photosynthetic organisms: 3, 5
- D-Glutamine and D-glutamate metabolism: 3, 6
- D-Alanine metabolism: 3, 6
- Transport, Outer Membrane Porin: 3, 2
- Benzoate degradation: 2, 4
- Amino Acid Metabolism: 2, 4
- glycerol-3-phosphate to cytochrome bo oxidase electron transfer: 2, 2
- Cysteine Metabolism: 2, 4
- Inositol phosphate metabolism: 2, 2
- Riboflavin metabolism: 2, 1
- Citrate cycle (TCA cycle): 2, 7
- Lipoic acid metabolism: 2, 2
- Biotin metabolism: 2, 1
- Nitrogen metabolism: 2, 2
- Oxidative Phosphorylation: 2, 2
- Tryptophan metabolism: 2, 2
- Transport, Mitochondrial: 2, 2
- Sulfur metabolism: 2, 1
- Glycerolipid metabolism: 2, 6
- Vitamin B6 metabolism: 2, 6
- Nucleotide Salvage Pathway: 2, 2
- molybdenum cofactor biosynthesis: 2, 5
- Transport, Vacuolar: 2, 0
- Valine, leucine and isoleucine biosynthesis: 2, 0
- Transport, Nuclear: 2, 0
- Phenylalanine, tyrosine and tryptophan biosynthesis: 2, 0
- Biosynthesis of siderophore group nonribosomal peptides: 1, 2
- (aminomethyl)phosphonate degradation: 1, 2
- Fatty Acid Degradation: 1, 3
- Selenoamino acid metabolism: 1, 2
- glycerol degradation I: 1, 2
- Peptidoglycan Metabolism: 1, 2
- Synthesis and degradation of ketone bodies: 1, 2
- Purine and Pyrimidine Biosynthesis: 1, 2
- superoxide radicals degradation: 1, 2
- Butanoate metabolism: 1, 4
- Oxidoreduction of electron transfer metabolites: 1, 4
- rubber biosynthesis: 1, 2
- glycerol degradation V: 1, 3
- Glutathione metabolism: 1, 2
- Tyrosine metabolism: 1, 2
- Thiamine metabolism: 1, 2
- acetoin degradation: 1, 2
- Selenocompound metabolism: 1, 1
- Caprolactam degradation: 1, 2
- Nucleotide Metabolism: 1, 2
- beta-Alanine metabolism: 1, 2
- Aminobenzoate degradation: 1, 6
- 9-decynoate biosynthesis: 1, 2
- Cofactor and Prosthetic Group Metabolism: 1, 4
- sedoheptulose bisphosphate bypass: 1, 8
- Phenylalanine metabolism: 1, 4
- biotin biosynthesis I: 1, 2
- pyruvate fermentation to acetate and lactate I: 1, 6
- S-methyl-5'-thioadenosine degradation III: 1, 2
- coenzyme B/coenzyme M regeneration III (coenzyme F420-dependent): 1, 4
- bis(tungstenpterin) cofactor biosynthesis: 1, 4
- ATP biosynthesis: 1, 8
- Entner-Doudoroff pathway III (semi-phosphorylative): 1, 2
- thioredoxin pathway: 1, 4
- glycogen degradation I: 1, 2
- thiazole component of thiamine diphosphate biosynthesis I: 1, 1
- aminopropanol phosphate biosynthesis II: 1, 0
- L-lysine degradation VII: 1, 0
- Citric Acid Cycle: 1, 0
- superpathway of (Kdo)2-lipid A biosynthesis: 1, 0
- Threonine and Lysine Metabolism: 1, 0
- Valine, leucine, and isoleucine metabolism: 1, 0
- L-lysine biosynthesis I: 1, 0
- Teichoic acid biosynthesis: 1, 0
- NAD de novo biosynthesis IV (anaerobic): 1, 0
- L-isoleucine degradation I: 1, 0
- Fatty acid synthesis: 1, 0

Biomass reaction GramNegativeBiomass: 0.0121667 DNA + 0.544167 Protein + 0.191167 mRNA + 0.00160004 CoA + 0.00160004 ACP + 0.00160004 NAD + 0.00160004 NADP + 0.00160004 K+ + 0.00160004 Mg + 0.00160004 fe3 + 0.00160004 Ca2+ + 0.00160004 Cl- + 0.00160004 Co2+ + 0.00160004 Cu2+ + 0.00160004 FAD + 0.00160004 Fe2+ + 0.00160004 Mn2+ + 0.00160004 Sulfate + 0.00160004 Zn2+ + 0.00160004 Pyridoxal phosphate + 0.00160004 Riboflavin + 0.00160004 S-Adenosyl-L-methionine + 0.00160004 10-Formyltetrahydrofolate + 0.00160004 Tetrahydrofolate + 0.00160004 5-Methyltetrahydrofolate + 0.00160004 GSH + 0.00160004 Heme + 0.00160004 Siroheme + 0.00160004 Spermidine + 0.00160004 Putrescine + 0.00160004 TPP + 0.00160004 Ubiquinone-8 + 0.00160004 2-Demethylmenaquinone 8 + 0.00160004 Menaquinone 8 + 0.00160004 Calomide + 0.0248035 Stearoylcardiolipin (B. subtilis) + 0.0248035 Phosphatidylglycerol dioctadecanoyl + 0.0248035 phosphatidylethanolamine dioctadecanoyl + 0.0320793 Lauroyl-KDO2-lipid IV(A) + 0.0320793 Bactoprenyl diphosphate + 0.0320793 Peptidoglycan polymer (n subunits) + 40 ATP + 40 H2O => 0.00160004 apo-ACP + 39.9984 Phosphate + 0.00160004 Dimethylbenzimidazole + 0.00160004 Cobinamide + 0.0320793 Peptidoglycan polymer (n-1 subunits) + 40 ADP + 40 H+ + Biomass